One subsystem of SGB_006 (petemeng/metagenomics-best-practices), a genome-scale metabolic model of an organism or community that the file does not name: 3 reactions and 8 genes.

reaction | equation | compartment | EC | gene rule | PMID
3-aminopropanal:NAD+ oxidoreductase | 2 H+ + NADH + beta-Alanine <=> H2O + NAD + 3-Aminopropanal | cytosol | 1.2.1.3 | SGB_006__k141_11288_1 or SGB_006__k141_14579_1 or SGB_006__k141_28413_9 or SGB_006__k141_37182_3 or SGB_006__k141_39141_5 or SGB_006__k141_42288_2 or SGB_006__k141_51712_3 | -
4-aminobutanal:NAD+ 1-oxidoreductase | H2O + NAD + 4-Aminobutanal => 2 H+ + NADH + GABA | cytosol | 1.2.1.3 | SGB_006__k141_11288_1 or SGB_006__k141_14579_1 or SGB_006__k141_28413_9 or SGB_006__k141_37182_3 or SGB_006__k141_39141_5 or SGB_006__k141_42288_2 or SGB_006__k141_51712_3 | -
1-pyrroline dehydrogenase | 2 H2O + NAD + 1-Pyrroline => 2 H+ + NADH + GABA | cytosol | 1.2.1.19 | SGB_006__k141_14579_1 or SGB_006__k141_37182_3 or SGB_006__k141_39141_5 or SGB_006__k141_42288_2 or SGB_006__k141_51712_1 or SGB_006__k141_51712_3 | -

Subsystem: putrescine degradation I